One subsystem of 2702.499 (emmamglass/bacterialvaginosis_interactions), a genome-scale metabolic model of Gardnerella vaginalis: 17 reactions and 22 genes.
The model file names no subsystems; reactions are grouped by the subsystem or pathway that their identifiers have in BiGG, VMH, KEGG or MetaCyc, so a group may be only a fragment of its pathway.
Identifiers like bths:CNY62_11350 are KEGG genes, often of other species, which seem to stand in for this genome's matching genes.

- 3-Phosphoglycerate <=> 2-Phospho-D-glycerate in the cytosol. 2-Phospho-D-glycerate 2,3-phosphomutase (EC 5.4.2.1, 5.4.2.11, 5.4.2.12), encoded by bths:CNY62_11350 or mib:UY43_C0001G0586 or roa:Pd630_LPD07389 or gvg:HMPREF0421_20538 or bcho:BcFMB_06125.
- 2-Phospho-D-glycerate <=> Phosphoenolpyruvate + H2O in the cytosol. 14-3-2-protein (EC 4.2.1.11), encoded by gvg:HMPREF0421_20718.
- ADP + Phosphoenolpyruvate + H+ <=> ATP + Pyruvate in the cytosol. ATP:pyruvate 2-O-phosphotransferase (EC 2.7.1.40), encoded by gvh:HMPREF9231_0596.
- L-Lactate + NAD <=> NADH + Pyruvate + H+ in the cytosol. (S)-Lactate:NAD+ oxidoreductase (EC 1.1.1.27), encoded by gvg:HMPREF0421_20527 or gva:HMPREF0424_0663.
- Pyruvate + TPP + H+ => CO2 + 2-Hydroxyethyl-ThPP in the cytosol. pyruvate dehydrogenase E1 component alpha subunit (EC 1.2.4.1, 2.2.1.6, 4.1.1.1), encoded by gvh:HMPREF9231_0674.
- Glucose-1-phosphate <=> D-glucose-6-phosphate in the cytosol. Phosphoglucomutase (EC 5.4.2.2, 5.4.2.5), encoded by gva:HMPREF0424_0298 or stur:STURON_00823.
- D-glucose-6-phosphate <=> beta-D-Glucose 6-phosphate in the cytosol. Glucose-6-Phosphate Isomerase (EC 5.1.3.15, 5.3.1.9), encoded by gvh:HMPREF9231_0314.
- beta-D-Glucose + ATP <=> beta-D-Glucose 6-phosphate + ADP + H+ in the cytosol. Glucokinase (EC 2.7.1.1, 2.7.1.2), encoded by gvg:HMPREF0421_20174.
- beta-D-Glucose 6-phosphate <=> D-fructose-6-phosphate in the cytosol. Glucose-6-Phosphate Isomerase (EC 5.3.1.9), encoded by gvh:HMPREF9231_0314.
- 1,6-di-O-phosphonato-beta-D-fructofuranose <=> Glycerone-phosphate + Glyceraldehyde3-phosphate in the cytosol. 1,6-Diphosphofructose aldolase (EC 4.1.2.13), encoded by gvg:HMPREF0421_20056.
- Glyceraldehyde3-phosphate <=> Glycerone-phosphate in the cytosol. Triosephosphate Isomerase (EC 5.3.1.1), encoded by gvg:HMPREF0421_20768.
- NAD + Phosphate + Glyceraldehyde3-phosphate <=> NADH + H+ + 1,3-Bisphospho-D-glycerate in the cytosol. 3-phosphoglyceraldehyde dehydrogenase (EC 1.2.1.12, 1.2.1.59), encoded by gvg:HMPREF0421_21168.
- ATP + 3-Phosphoglycerate <=> 1,3-Bisphospho-D-glycerate + ADP in the cytosol. 3-PGK (EC 2.7.2.3), encoded by gvg:HMPREF0421_20767 or dsd:GD606_04755.
- Ethanol + NAD <=> NADH + H+ + Acetaldehyde in the cytosol. ALCOHOL-DEHYDROG-RXN (EC 1.1.1.1, 1.1.1.71), encoded by gvh:HMPREF9231_0240 or gvg:HMPREF0421_20841.
- H2O + Glucose-1-phosphate => Phosphate + ALPHA-D-GLUCOSE in the cytosol. Alpha-D-Glucose-1-Phosphate Phosphohydrolase (EC 3.1.3.10), encoded by gvh:HMPREF9231_1023.
- ALPHA-D-GLUCOSE + ATP <=> ADP + H+ + 6-O-phosphonato-alpha-D-glucopyranose in the cytosol. ATP:alpha-D-glucose 6-phosphotransferase (EC 2.7.1.1, 2.7.1.2), encoded by gvg:HMPREF0421_20174.
- 6-O-phosphonato-alpha-D-glucopyranose <=> 6-O-phosphonato-beta-D-fructofuranose in the cytosol. RXN-6182 (EC 5.3.1.9), encoded by gvh:HMPREF9231_0314.

Subsystem: Glycolysis / Gluconeogenesis